SRR9274745.asm1 (Gibbons-Lab/2021_microbiome_course_data): Folate biosynthesis
Organism: an organism or community that the file does not name
5 reactions and 3 genes.
The model file names no subsystems; reactions are grouped by the subsystem or pathway that their identifiers have in BiGG, VMH, KEGG or MetaCyc, so a group may be only a fragment of its pathway.

1. Dihydrofolate:NAD+ oxidoreductase, EC 1.5.1.3
   Folate + H+ + NADH → 7,8-Dihydrofolate + NAD+  (cytosol)
   Genes: k141_18_19
   KEGG R02235; MetaNetX MNXR97399

2. Dihydroneopterin aldolase
   Dihydroneopterin → 2 Amino 4 hydroxy 6 hydroxymethyl 7 8 dihydropteridine + Glycolaldehyde  (cytosol)
   Genes: k141_59_4
   MetaNetX MNXR138235

3. Dihydropteroate synthase
   2 Amino 4 hydroxy 6 hydroxymethyl 7 8 dihydropteridine + 4-Aminobenzoate → Dihydropteroate + H2O  (cytosol)
   Genes: k141_59_3
   MetaNetX MNXR142732

4. 5,6,7,8-Tetrahydrofolate:NAD+ oxidoreductase, EC 1.5.1.3
   Folate + 2 H+ + 2 NADH → 2 NAD+ + 5,6,7,8-Tetrahydrofolate  (cytosol)
   Genes: k141_18_19
   KEGG R00937; MetaNetX MNXR104809

5. 5,6,7,8-Tetrahydrofolate:NADP+ oxidoreductase, EC 1.5.1.3
   Folate + 2 H+ + 2 NADPH → 2 NADP+ + 5,6,7,8-Tetrahydrofolate  (cytosol)
   Genes: k141_18_19
   KEGG R00940; MetaNetX MNXR104810

Genes: k141_18_19, k141_59_4, k141_59_3